One subsystem of Nostoc-punctiforme (paromita98/RECONSTRUCTION-OF-GENOME-SCALE-METABOLIC-MODEL), a genome-scale metabolic model of Nostoc punctiforme: 3 reactions and 1 gene.

1. 5-Methylthio-5-deoxy-D-ribose-1-phosphate ketol-isomerase, EC 5.3.1.23
   methylthioribose-1-phosphate <=> methylthioribulose-1-phosphate  (cytosol)
   Genes: NC_010628_1_6761711_6762769

2. S-methyl-5-thioribose-1-phosphate isomerase, EC 5.3.1.23
   5-Deoxyribose-1-phosphate <=> 5-deoxy-D-ribulose-1-phosphate-c0  (cytosol)
   Genes: NC_010628_1_6761711_6762769

3. 5-deoxyribulose-1-phosphate aldolase, EC 4.1.2.62
   5-deoxy-D-ribulose-1-phosphate-c0 <=> Acetaldehyde + Glycerone-phosphate  (cytosol)

Subsystem: 5'-deoxyadenosine degradation II